Ascorbate and aldarate metabolism in Sutterella wadsworthensis 2 (metagenomic species pangenome msp_0280)
Subsystem of Gut microbiome atlas model msp_0280, a genome-scale metabolic model of Sutterella wadsworthensis 2 (metagenomic species pangenome msp_0280). It holds 3 reactions.
The model file names no subsystems; reactions are grouped by the subsystem or pathway that their identifiers have in BiGG, VMH, KEGG or MetaCyc, so a group may be only a fragment of its pathway.

reaction | equation | compartment | EC | gene rule | PMID
D-Glucuronolactone:NAD+ oxidoreductase | 2 H2O + NAD + Glucurone → NADH + 3 H+ + D-Glucarate | cytosol | 1.2.1.3 | - | -
rxn07486 | L-Ascorbate + H+ + Protein N-pros-phosphohistidine → Protein histidine + L-Ascorbate 6-phosphate | cytosol | 2.7.1.69 | - | -
rxn07489 | H2O + L-Galactose 1-phosphate → Phosphate + H+ + L-Galactose | cytosol | 3.1.3.- | - | -